Phenylalanine, tyrosine and tryptophan biosynthesis in an organism or community that the file does not name
Subsystem of 2774_or_mb1_mdr_rdr_dp_mb2_lib_bz_fix (JorgeAEP/JorgeEspejel_MasterThesis), a genome-scale metabolic model of an organism or community that the file does not name. It holds 5 reactions and 3 genes.
The model file names no subsystems; reactions are grouped by the subsystem or pathway that their identifiers have in BiGG, VMH, KEGG or MetaCyc, so a group may be only a fragment of its pathway.

- Chorismate + Ammonium => Anthranilate + H2O + H+ + Pyruvate in the cytosol. Anthranilate synthase 2 (EC 4.1.3.27), encoded by LFDGHD_03371 or LFDGHD_03372 or (LFDGHD_03371 and LFDGHD_03372).
- L-Glutamate + H+ + Prephenate <=> L-Arogenate + 2-Oxoglutarate in the cytosol. Prephenate transaminase, no gene assigned.
- L-Arogenate => CO2 + H2O + L-Phenylalanine in the cytosol. L-Arogenate hydro-lyase (EC 4.2.1.51, 4.2.1.91), encoded by LFDGHD_03461.
- L-Phenylalanine <=> D-phenylalanine in the cytosol. Phenylalanine racemase, no gene assigned.
- 3-(4-Hydroxyphenyl)pyruvate + H+ <=> 4-Hydroxyphenylacetaldehyde + CO2 in the cytosol. C4HP, no gene assigned.